Organism: Bos taurus
Category: Metabolite Pathway / Metabolic
Propagated by homology from SMP0020802

Reactions and transport
1. NADH + Dihydroxyacetone phosphate + Hydrogen Ion => NAD + Glycerol 3-phosphate; enzyme: Glycerol-3-phosphate dehydrogenase [NAD(+)], cytoplasmic (GPD1)
2. Myristoleoyl-CoA + Glycerol 3-phosphate => Coenzyme A + LPA(14:1(9Z)/0:0); enzyme: Dihydroxyacetone phosphate acyltransferase (GNPAT)
3. Transport: LPA(14:1(9Z)/0:0) [Mitochondrial Outer Membrane] => LPA(14:1(9Z)/0:0) [Endoplasmic Reticulum Membrane]
4. LPA(14:1(9Z)/0:0) + Palmitoleyl-CoA => Coenzyme A + PA(14:1(9Z)/16:1(9Z)); enzyme: 1-acyl-sn-glycerol-3-phosphate acyltransferase alpha (AGPAT1)
5. PA(14:1(9Z)/16:1(9Z)) + Water => Phosphate + DG(14:1(9Z)/16:1(9Z)/0:0); enzyme: Lipin 1 (LPIN1)
6. Oleoyl-CoA + DG(14:1(9Z)/16:1(9Z)/0:0) => Coenzyme A + TG(14:1(9Z)/16:1(9Z)/18:1(9Z)); enzyme: Diacylglycerol O-acyltransferase 1 (DGAT1)

Linked pathways
Glycolysis via Dihydroxyacetone phosphate

Proteins
Glycerol-3-phosphate dehydrogenase [NAD(+)], cytoplasmic (GPD1, Q5EA88); Dihydroxyacetone phosphate acyltransferase (GNPAT, A4IF87); Lipin 1 (LPIN1, E1BPE8); Diacylglycerol O-acyltransferase 1 (DGAT1, Q8MK44); 1-acyl-sn-glycerol-3-phosphate acyltransferase alpha (AGPAT1, Q95JH2)

Metabolites
Coenzyme A; DG(14:1(9Z)/16:1(9Z)/0:0); Dihydroxyacetone phosphate; Glycerol 3-phosphate; Hydrogen Ion; LPA(14:1(9Z)/0:0); Myristoleoyl-CoA; NAD; NADH; Oleoyl-CoA; PA(14:1(9Z)/16:1(9Z)); Palmitoleyl-CoA; Phosphate; TG(14:1(9Z)/16:1(9Z)/18:1(9Z)); Water

Description
A triglyceride (TG, triacylglycerol, TAG, or triacylglyceride) is an ester derived from glycerol and three fatty acids. Triglycerides are the main constituents of body fat in humans and other animals, as well as vegetable fat. They are also present in the blood to enable the bidirectional transference of adipose fat and blood glucose from the liver, and are a major component of human skin oils (Wikipedia). De novo biosynthesis of triglycerides is also known as the phosphatidic acid pathway, and it is mainly associated with the liver and adipose tissue. All membrane-localized enzymes are coloured dark green in the image. First, dihydroxyacetone phosphate (or glycerone phosphate) from glycolysis is used by the cytosolic enzyme glycerol-3-phosphate dehydrogenase [NAD(+)] to synthesize sn-glycerol 3-phosphate. Second, the mitochondrial outer membrane enzyme glycerol-3-phosphate acyltransferase esterifies an acyl-group to the sn-1 position of sn-glycerol 3-phosphate to form 1-acyl-sn-glycerol 3-phosphate (lysophosphatidic acid or LPA). The next three steps are localized to the endoplasmic reticulum membrane. The enzyme 1-acyl-sn-glycerol-3-phosphate acyltransferase converts LPA into phosphatidic acid (1,2-diacyl-sn-glycerol 3-phosphate) by esterifying an acyl-group to the sn-2 position of the glycerol backbone. Next, magnesium-dependent phosphatidate phosphatase catalyzes the conversion of phosphatidic acid into diacylglycerol. Last, the enzyme diacylglycerol O-acyltransferase synthesizes triacylglycerol from diacylglycerol and a fatty acyl-CoA.

References
PMID 8944226, PMID 16305752, PMID 11860120, PMID 19393038, PMID 11827942, PMID 12077321

Pathway: De Novo Triacylglycerol Biosynthesis TG(14:1(9Z)/16:1(9Z)/18:1(9Z)) (SMP0073171, PW074187)